Glycolysis / Gluconeogenesis in Bartonella bacilliformis KC583
Subsystem of KBase model GCF_000015445.1, a genome-scale metabolic model of Bartonella bacilliformis KC583. It holds 14 reactions and 13 genes.
The model file names no subsystems; reactions are grouped by the subsystem or pathway that their identifiers have in BiGG, VMH, KEGG or MetaCyc, so a group may be only a fragment of its pathway.

1. D-Glyceraldehyde-3-phosphate:NAD+ oxidoreductase(phosphorylating) (rxn00781_c0), EC 1.2.1.12, 1.2.1.59
   NAD + Phosphate + Glyceraldehyde3-phosphate <=> NADH + H+ + 1,3-Bisphospho-D-glycerate  (cytosol)
   Genes: gap [BARBAKC583_RS00680]

2. ATP:3-phospho-D-glycerate 1-phosphotransferase (rxn01100_c0), EC 2.7.2.3
   ATP + 3-Phosphoglycerate <=> ADP + 1,3-Bisphospho-D-glycerate  (cytosol)
   Genes: BARBAKC583_RS00690

3. D-glyceraldehyde-3-phosphate aldose-ketose-isomerase (rxn00747_c0), EC 5.3.1.1
   Glyceraldehyde3-phosphate <=> Glycerone-phosphate  (cytosol)
   Genes: tpiA [BARBAKC583_RS02540]

4. 2-Phospho-D-glycerate 2,3-phosphomutase (rxn01106_c0), EC 5.4.2.1, 5.4.2.11, 5.4.2.12
   2-Phospho-D-glycerate <=> 3-Phosphoglycerate  (cytosol)
   Genes: BARBAKC583_RS05110

5. Ethanol:NAD+ oxidoreductase (rxn00543_c0), EC 1.1.1.1, 1.1.1.71
   NAD + Ethanol <=> NADH + H+ + Acetaldehyde  (cytosol)
   Genes: BARBAKC583_RS02980

6. Acetaldehyde:NAD+ oxidoreductase (rxn00506_c0), EC 1.2.1.3, 1.2.1.5
   H2O + NAD + Acetaldehyde => NADH + Acetate + 2 H+  (cytosol)
   Genes: BARBAKC583_RS01400

7. Acetate:CoA ligase (AMP-forming) (rxn00175_c0), EC 6.2.1.1
   ATP + CoA + Acetate <=> PPi + AMP + Acetyl-CoA + H+  (cytosol)
   Genes: acs [BARBAKC583_RS00515]

8. acetyl-CoA:enzyme N6-(dihydrolipoyl)lysine S-acetyltransferase (rxn01871_c0), EC 2.3.1.12
   Acetyl-CoA + Dihydrolipoamide <=> CoA + S-Acetyldihydrolipoamide  (cytosol)
   Genes: BARBAKC583_RS02580

9. 2-(alpha-Hydroxyethyl)thiamine diphosphate:lipoamide (rxn02342_c0), EC 1.2.4.1
   Lipoamide + 2-Hydroxyethyl-ThPP <=> TPP + S-Acetyldihydrolipoamide  (cytosol)
   Genes: BARBAKC583_RS02575 and pdhA [BARBAKC583_RS02570]

10. pyruvate:thiamin diphosphate acetaldehydetransferase (decarboxylating) (rxn00011_c0), EC 1.2.4.1, 2.2.1.6, 4.1.1.1
   Pyruvate + TPP + H+ => CO2 + 2-Hydroxyethyl-ThPP  (cytosol)
   Genes: BARBAKC583_RS02575 and pdhA [BARBAKC583_RS02570]

11. 2-phospho-D-glycerate hydro-lyase (phosphoenolpyruvate-forming) (rxn00459_c0), EC 4.2.1.11
   2-Phospho-D-glycerate <=> H2O + Phosphoenolpyruvate  (cytosol)
   Genes: eno [BARBAKC583_RS02560]

12. alpha-D-Glucose 1-phosphate 1,6-phosphomutase (rxn00704_c0), EC 5.4.2.2, 5.4.2.5
   Glucose-1-phosphate <=> D-glucose-6-phosphate  (cytosol)
   Genes: BARBAKC583_RS05750

13. alpha-D-Glucose 6-phosphate ketol-isomerase (rxn01977_c0), EC 5.1.3.15, 5.3.1.9
   D-glucose-6-phosphate <=> beta-D-Glucose 6-phosphate  (cytosol)
   Genes: pgi [BARBAKC583_RS01475]

14. beta-D-Glucose 6-phosphate ketol-isomerase (rxn02380_c0), EC 5.3.1.9
   beta-D-Glucose 6-phosphate <=> D-fructose-6-phosphate  (cytosol)
   Genes: pgi [BARBAKC583_RS01475]

Genes: BARBAKC583_RS02575, pdhA, gap, BARBAKC583_RS01400, pgi, tpiA, BARBAKC583_RS02580, BARBAKC583_RS00690, BARBAKC583_RS05110, BARBAKC583_RS02980, eno, acs, BARBAKC583_RS05750